Pyruvate metabolism in Bacillus infantis NRRL B-14911
Subsystem of 1367477.3 (emmamglass/ProbioticsAndWomensHealth), a genome-scale metabolic model of Bacillus infantis NRRL B-14911. It holds 12 reactions and 34 genes.
The model file names no subsystems; reactions are grouped by the subsystem or pathway that their identifiers have in BiGG, VMH, KEGG or MetaCyc, so a group may be only a fragment of its pathway.
Identifiers like bif:N288_01400 are KEGG genes, often of other species, which seem to stand in for this genome's matching genes.

1. (R)-S-Lactoylglutathione methylglyoxal-lyase (isomerizing), EC 4.4.1.5
   (R)-S-Lactoylglutathione <-> GSH + 2-Oxopropanal  (cytosol)
   Genes: bif:N288_01400 or chrm:FYK34_03490 or rhz:RHPLAN_22240 or cohn:KCTCHS21_57290 or bif:N288_24320 or bif:N288_15220 or eat:EAT1b_1578 or tsg:HLK68_08250 or pdh:B9T62_10110

2. Glyoxalase Ii, EC 3.1.2.6
   H2O + (R)-S-Lactoylglutathione <-> D-Lactate + GSH + H+  (cytosol)
   Genes: hpel:HZS54_19465 or ccb:Clocel_2069 or leo:AMK43_05080 or phx:KGNDJEFE_00345 or bly:A2T55_15340 or sper:EW093_09950 or sns:VC03_05265 or bbe:BBR47_28320 or beo:BEH_08675 or bif:N288_18080 or tur:AT726_10585 or pth:PTH_2688 or bif:N288_03755

3. (R)-Lactate:ferricytochrome-c 2-oxidoreductase, EC 1.1.2.4
   2 Cytochrome c3+ + D-Lactate <-> Pyruvate + 2 H+ + 2 Cytochrome c2+  (cytosol)
   Genes: bif:N288_02215

4. 'malic' enzyme, EC 1.1.1.38, 1.1.1.39
   L-Malate + NAD <-> CO2 + NADH + Pyruvate  (cytosol)
   Genes: bif:N288_04940 or bamb:BAPNAU_2866 or bif:N288_19660

5. NTP:pyruvate O2-phosphotransferase, EC 2.7.1.40
   NTP + Pyruvate <-> NDP + Phosphoenolpyruvate + H+  (cytosol)
   Genes: bif:N288_19630

6. L-Lactate Dehydrogenase (Ferricytochrome), EC 1.1.2.3
   2 Cytochrome c3+ + L-Lactate <-> Pyruvate + 2 H+ + 2 Cytochrome c2+  (cytosol)
   Genes: spiu:SPICUR_03650

7. D-Lactaldehyde Dehydrogenase, EC 1.1.1.21, 1.1.1.78, 1.1.1.79
   D-Lactaldehyde + NAD <-> NADH + H+ + 2-Oxopropanal  (cytosol)
   Genes: arm:ART_1140

8. Acylphosphatase, EC 3.6.1.7
   H2O + Acetylphosphate -> Phosphate + Acetate + H+  (cytosol)
   Genes: bif:N288_03520

9. ATP:acetate adenylyltransferase, EC 6.2.1.1
   ATP + Acetate -> Acetyl adenylate + PPi  (cytosol)
   Genes: bif:N288_19885 or bif:N288_19805

10. Acetyl Adenylate:Coa Acetyltransferase, EC 6.2.1.1
   CoA + Acetyl adenylate <-> AMP + Acetyl-CoA + H+  (cytosol)
   Genes: bif:N288_19885 or bif:N288_19805

11. Malate Synthase, EC 2.3.3.9, 4.1.3.2
   H2O + Acetyl-CoA + Glyoxalate -> CoA + H+ + L-Malate  (cytosol)
   Genes: bif:N288_15070

12. (S)-Malate:(acceptor) oxidoreductase, EC 1.1.5.4
   FAD + L-Malate <-> Oxaloacetate + FADH2  (cytosol)
   Genes: bif:N288_10590

Genes: bif:N288_04940, bamb:BAPNAU_2866, bif:N288_19660, bif:N288_01400, chrm:FYK34_03490, rhz:RHPLAN_22240, cohn:KCTCHS21_57290, bif:N288_24320, bif:N288_15220, eat:EAT1b_1578, tsg:HLK68_08250, pdh:B9T62_10110, bif:N288_19630, hpel:HZS54_19465, ccb:Clocel_2069, leo:AMK43_05080, phx:KGNDJEFE_00345, bly:A2T55_15340, sper:EW093_09950, sns:VC03_05265, bbe:BBR47_28320, beo:BEH_08675, bif:N288_18080, tur:AT726_10585, pth:PTH_2688, bif:N288_03755, bif:N288_15070, bif:N288_19885, bif:N288_19805, bif:N288_02215, bif:N288_03520, arm:ART_1140, spiu:SPICUR_03650, bif:N288_10590